One subsystem of ModelinRefCondition_udpgal_c (bgoli/cbmpy-dev), a genome-scale metabolic model of an organism or community that the file does not name: 10 reactions.
The model file names no subsystems; reactions are grouped by the subsystem or pathway that their identifiers have in BiGG, VMH, KEGG or MetaCyc, so a group may be only a fragment of its pathway.

1. UDP-6-sulfo-6-deoxyglucose sulfohydrolase, EC 3.13.1.1
   H+ + UDPglucose + Sulfite → H2O + UDP-6-sulfoquinovose  (cytosol)

2. sulfoquinovosyltransferase  (n-C18_2)
   H2O + 1,2-Diacyl-sn-glycerol (dioctadec-9-12-dienoyl, n-C18_2) + UDP-6-sulfoquinovose → H+ + UDP + Sulfoquinovosyldiacylglycerol (n-C18_2)  (cytosol)

3. sulfoquinovosyltransferase  (n-C18_0)
   H2O + 1,2-Diacyl-sn-glycerol (dioctadecanoyl, n-C18_0) + UDP-6-sulfoquinovose → H+ + UDP + Sulfoquinovosyldiacylglycerol (n-C18_0)  (cytosol)

4. sulfoquinovosyltransferase  (n-C18_1)
   H2O + 1,2-Diacyl-sn-glycerol (dioctadec-9-enoyl, n-C18_1) + UDP-6-sulfoquinovose → H+ + UDP + Sulfoquinovosyldiacylglycerol (n-C18_1)  (cytosol)

5. sulfoquinovosyltransferase  (n-C18_4)
   H2O + 1,2-Diacyl-sn-glycerol (dioctadec-6-9-12-15-tetraenoyl, n-C18_4) + UDP-6-sulfoquinovose → H+ + UDP + Sulfoquinovosyldiacylglycerol (n-C18_4)  (cytosol)

6. sulfoquinovosyltransferase  (n-C18_3)
   H2O + 1,2-Diacyl-sn-glycerol (dioctadec-9-12-15-trienoyl, n-C18_3) + UDP-6-sulfoquinovose → H+ + UDP + Sulfoquinovosyldiacylglycerol (n-C18_3)  (cytosol)

7. sulfoquinovosyltransferase  (n-C16_1)
   H2O + 1,2-Diacyl-sn-glycerol (dihexadec-9-enoyl, n-C16_1) + UDP-6-sulfoquinovose → H+ + UDP + Sulfoquinovosyldiacylglycerol (n-C16_1)  (cytosol)

8. sulfoquinovosyltransferase  (n-C16_0)
   H2O + 1,2-Diacyl-sn-glycerol (dihexadecanoyl, n-C16_0) + UDP-6-sulfoquinovose → H+ + UDP + Sulfoquinovosyldiacylglycerol (n-C16_0)  (cytosol)

9. sulfoquinovosyltransferase  (n-C18_1)
   H2O + 1,2-Diacyl-sn-glycerol (dioctadec-11-enoyl, n-C18_1) + UDP-6-sulfoquinovose → H+ + UDP + Sulfoquinovosyldiacylglycerol (n-C18_1)  (cytosol)

10. sulfoquinovosyltransferase  (n-C18_3)
   H2O + 1,2-Diacyl-sn-glycerol (dioctadec-6-9-12-trienoyl, n-C18_3) + UDP-6-sulfoquinovose → H+ + UDP + Sulfoquinovosyldiacylglycerol (n-C18_3)  (cytosol)

Subsystem: Sulfolipid Biosynthesis